One subsystem of [Clostridium]_aminophilum_RFS29_SEED_model (elenagasl/regolith-fertilization-models), a genome-scale metabolic model of [Clostridium] aminophilum: 17 reactions and 20 genes.
The model file names no subsystems; reactions are grouped by the subsystem or pathway that their identifiers have in BiGG, VMH, KEGG or MetaCyc, so a group may be only a fragment of its pathway.

1. ATP oxaloacetate carboxy lyase transphosphorylatingphosphoenolpyruvate forming, EC 4.1.1.49
   ATP + Oxaloacetate => ADP + CO2 + Phosphoenolpyruvate  (cytosol_0)
   Genes: fig|1526.33.peg.2102

2. ITP oxaloacetate carboxy lyase adding ITP phosphoenolpyruvate forming, EC 4.1.1.32
   Oxaloacetate + ITP <=> CO2 + Phosphoenolpyruvate + IDP  (cytosol_0)
   Genes: fig|1526.33.peg.2671

3. ATP pyruvate 2 O phosphotransferase, EC 2.7.1.40
   ATP + Pyruvate <=> ADP + Phosphoenolpyruvate + H+  (cytosol_0)
   Genes: fig|1526.33.peg.1265

4. D-Glyceraldehyde-3-phosphate:NAD+ oxidoreductase(phosphorylating), EC 1.2.1.12, 1.2.1.59
   NAD + Phosphate + Glyceraldehyde3-phosphate <=> NADH + H+ + 1,3-Bisphospho-D-glycerate  (cytosol_0)
   Genes: fig|1526.33.peg.1573

5. ATP:3-phospho-D-glycerate 1-phosphotransferase, EC 2.7.2.3
   ATP + 3-Phosphoglycerate <=> ADP + 1,3-Bisphospho-D-glycerate  (cytosol_0)
   Genes: fig|1526.33.peg.1574

6. 3 phospho D glycerate 1 2 phosphomutase, EC 5.4.2.1, 5.4.2.4
   H+ + 1,3-Bisphospho-D-glycerate <=> DPG  (cytosol_0)
   Genes: fig|1526.33.peg.565 or fig|1526.33.peg.1491

7. GTP oxaloacetate carboxy lyase adding GTPphosphoenolpyruvate forming, EC 4.1.1.32
   Oxaloacetate + GTP => CO2 + GDP + Phosphoenolpyruvate  (cytosol_0)
   Genes: fig|1526.33.peg.2671

8. (S)-Lactate:NAD+ oxidoreductase, EC 1.1.1.27
   NAD + L-Lactate <=> NADH + Pyruvate + H+  (cytosol_0)
   Genes: (fig|1526.33.peg.726 or fig|1526.33.peg.403) or (fig|1526.33.peg.726 or fig|1526.33.peg.403)

9. pyruvate thiamin diphosphate acetaldehydetransferase decarboxylating, EC 1.2.4.1, 2.2.1.6, 4.1.1.1
   Pyruvate + TPP + H+ => CO2 + 2-Hydroxyethyl-ThPP  (cytosol_0)
   Genes: (fig|1526.33.peg.448 or fig|1526.33.peg.443) and (fig|1526.33.peg.447 or fig|1526.33.peg.442)

10. D glyceraldehyde 3 phosphate aldose ketose isomerase, EC 5.3.1.1
   Glyceraldehyde3-phosphate <=> Glycerone-phosphate  (cytosol_0)
   Genes: fig|1526.33.peg.1575

11. D-Glucose-1-phosphate:D-glucose-1-phosphate 6-phosphotransferase, EC 2.7.1.41
   2 H+ + 2 Glucose-1-phosphate <=> D-Glucose + alpha-D-glucose-1,6-biphosphate  (cytosol_0)
   Genes: fig|1526.33.peg.1848

12. D glucose 1 epimerase, EC 5.1.3.3
   D-Glucose <=> beta-D-Glucose  (cytosol_0)
   Genes: fig|1526.33.peg.2266

13. ATP beta D glucose 6 phosphotransferase, EC 2.7.1.1, 2.7.1.2
   ATP + beta-D-Glucose <=> ADP + H+ + beta-D-Glucose 6-phosphate  (cytosol_0)
   Genes: fig|1526.33.peg.1228

14. beta-D-Glucose 6-phosphate ketol-isomerase, EC 5.3.1.9
   beta-D-Glucose 6-phosphate <=> D-fructose-6-phosphate  (cytosol_0)
   Genes: fig|1526.33.peg.1768

15. alpha-D-Glucose 6-phosphate ketol-isomerase, EC 5.1.3.15, 5.3.1.9
   D-glucose-6-phosphate <=> beta-D-Glucose 6-phosphate  (cytosol_0)
   Genes: fig|1526.33.peg.1768

16. 2-Phospho-D-glycerate 2,3-phosphomutase, EC 5.4.2.1, 5.4.2.11, 5.4.2.12
   2-Phospho-D-glycerate <=> 3-Phosphoglycerate  (cytosol_0)
   Genes: fig|1526.33.peg.1576

17. Ethanol:NAD+ oxidoreductase, EC 1.1.1.1, 1.1.1.71
   NAD + Ethanol <=> NADH + H+ + Acetaldehyde  (cytosol_0)
   Genes: fig|1526.33.peg.1 or fig|1526.33.peg.1

Subsystem: Glycolysis / Gluconeogenesis